One subsystem of 2014_5_22_model (marichards/methanococcus), a genome-scale metabolic model of an organism or community that the file does not name: 11 reactions and 29 genes.
The model file names no subsystems; reactions are grouped by the subsystem or pathway that their identifiers have in BiGG, VMH, KEGG or MetaCyc, so a group may be only a fragment of its pathway.

- Sulfite + Phosphoenolpyruvate => 2R-Phosphosulfolactate in the cytosol. (2R)-O-phospho-3-sulfolactate sulfo-lyase (EC 4.4.1.19), encoded by mmp0273.
- D-fructose-1_6-bisphosphate <=> Glycerone-phosphate + Glyceraldehyde3-phosphate in the cytosol. D-Fructose-1,6-bisphosphate D-glyceraldehyde-3-phosphate-lyase (EC 4.1.2.13), encoded by mmp0293.
- H2O + D-fructose-1_6-bisphosphate => H + Phosphate + D-fructose-6-phosphate in the cytosol. D-Fructose-1,6-bisphosphate 1-phosphohydrolase (EC 3.1.3.11), encoded by mmp0317.
- H2O + 5_10-Methenyltetrahydromethanopterin <=> H + 5-Formyl-H4MPT in the cytosol. 5,10-Methenyltetrahydromethanopterin 10-hydrolase (decyclizing) (EC 3.5.4.27), encoded by mmp1191.
- Methanofuran + 5-Formyl-H4MPT <=> H + H4MPT + Formylmethanofuran in the cytosol. Formylmethanofuran:5,6,7,8-tetrahydromethanopterin (EC 2.3.1.101), encoded by mmp1609.
- 5-Methyl-H4MPT [cytosol] + CoM [cytosol] + 2 Na [cytosol] <=> Methyl_CoM [cytosol] + H4MPT [cytosol] + 2 Na [extracellular space]. 5-Methyl-5,6,7,8-tetrahydromethanopterin:2-mercaptoethanesulfonate (EC 2.1.1.86), encoded by mmp1565 or (mmp1564 or mmp1565) or mmp1567 or mmp1563 or mmp1562 or mmp1566 or mmp1560 or mmp1561.
- Methyl_CoM + HTP <=> CoM-S-S-CoB + EX_Methane in the cytosol. 2-(Methylthio)ethanesulfonate:N-(7-thioheptanoyl)-3-O- (EC 2.8.4.1), encoded by mmp1555 or mmp1559 or mmp1558.
- CoM-S-S-CoB + Dihydromethanophenazine => CoM + Methanophenazine + HTP in the cytosol. Coenzyme B:coenzyme M:methanophenazine oxidoreductase (EC 1.8.98.1), encoded by (mmp01054 or mmp01154) or (mmp01155 or mmp01053) or (mmp01697 or mmp0825).
- H2O + NAD + CH33NO => NADH + O2 + CH33N in the cytosol. rxn03899 (EC 1.14.13.148, 1.14.13.8), no gene assigned.
- H2 + Coenzyme_F420 <=> Reduced_coenzyme_F420 in the cytosol. Hydrogen:(acceptor) oxidoreductase (EC 1.12.98.1), encoded by mmp820 or mmp1385 or mmp817 or mmp818 or mmp1384 or mmp1382.
- Reduced_coenzyme_F420 + 5_10-Methylenetetrahydromethanopterin <=> 5-Methyl-H4MPT + Coenzyme_F420 in the cytosol. 5,10-Methylenetetrahydromethanopterin:coenzyme-F420 oxidoreductase (EC 1.5.98.2, 1.5.99.11), encoded by mmp0058.

Genes: mmp0273, mmp0293, mmp1565, mmp1564, mmp1567, mmp1563, mmp1562, mmp1566, mmp1560, mmp1561, mmp01054, mmp01154, mmp01155, mmp01053, mmp01697, mmp0825, mmp820, mmp1385, mmp817, mmp818, mmp1384, mmp1382, mmp0058, mmp1555, mmp1559, mmp1558, mmp0317, mmp1191, mmp1609

Subsystem: Methane metabolism